Brevundimonas-naejangsanensis (paromita98/RECONSTRUCTION-OF-GENOME-SCALE-METABOLIC-MODEL): ubiquinol-8 biosynthesis (eukaryotic)
Organism: Brevundimonas naejangsanensis
14 reactions and 2 genes.

reaction | equation | compartment | EC | gene rule | PMID
chorismate pyruvate-lyase (4-hydroxybenzoate-forming) | Chorismate → Pyruvate + 4-Hydroxybenzoate | cytosol | 4.1.3.40 | - | -
rxn03894 | 4-Hydroxybenzoate + all-trans-Hexaprenyl diphosphate → PPi + H+ + 3-Hexaprenyl-4-hydroxybenzoate | cytosol | 2.5.1.39 | - | -
solanesyl-diphosphate:4-hydroxybenzoate nonaprenyltransferase | 4-Hydroxybenzoate + Solanesyl diphosphate → PPi + H+ + Nonaprenyl-4-hydroxybenzoate | cytosol | 2.5.1.39 | - | -
S-adenosyl-L-methionine:3-hexaprenyl-4,5-dihydroxylate O-methyltransferase | S-Adenosyl-L-methionine + 3-Hexaprenyl-4,5-dihydroxybenzoate ⇌ H+ + S-Adenosyl-homocysteine + 3-Hexaprenyl-4-hydroxy-5-methoxybenzoate | cytosol | 2.1.1.114 | - | -
S-adenosyl-L-methionine:2-nonaprenyl-3-methyl-5-hydroxy-6-methoxy-1,4-benzoquinone 3-O-methyltransferase | S-Adenosyl-L-methionine + 3-Demethylubiquinone-9 ⇌ S-Adenosyl-homocysteine + Ubiquinone-9 | cytosol | 2.1.1.64 | NZ_CP032707_1_1371001_1370282 | -
5-demethylubiquinone-8 methyltransferase | S-Adenosyl-L-methionine + 2-Octaprenyl-3-methyl-5-hydroxy-6-methoxy-1,4-benzoquinol ⇌ H+ + S-Adenosyl-homocysteine + Ubiquinol-8 | cytosol | 2.1.1.64 | NZ_CP032707_1_1371001_1370282 | -
3-demethylubiquinone-9 3-o-methyltransferase | S-Adenosyl-L-methionine + 2-Octaprenyl-3-methyl-5-hydroxy-6-methoxy-1,4-benzoquinone ⇌ H+ + S-Adenosyl-homocysteine + Ubiquinone-8 | cytosol | 2.1.1.64 | NZ_CP032707_1_1371001_1370282 | -
S-adenosyl-L-methionine:2-hexaprenyl-3-methyl-5-hydroxy-6-methoxy-1,4-benzoquinone 3-O-methyltransferase | S-Adenosyl-L-methionine + 2-Hexaprenyl-3-methyl-5-hydroxy-6-methoxy-1,4-benzoquinone ⇌ S-Adenosyl-homocysteine + Ubiquinone-6 | cytosol | 2.1.1.114 | - | -
S-adenosyl-L-methionine:3-Polyprenyl-4,5-dihydroxylate5-O-methyltransferase | S-Adenosyl-L-methionine + 3-Polyprenyl-4,5-dihydroxybenzoate ⇌ H+ + S-Adenosyl-homocysteine + 3-Polyprenyl-4-hydroxy-5-methoxybenzoate | cytosol | 2.1.1.114 | - | -
R08781 | S-Adenosyl-L-methionine + 2-Polyprenyl-3-methyl-5-hydroxy-6-methoxy-1,4-benzoquinone ⇌ H+ + S-Adenosyl-homocysteine + Q | cytosol | 2.1.1.64 | NZ_CP032707_1_1371001_1370282 | -
rxn03391 | S-Adenosyl-L-methionine + 2-Hexaprenyl-6-methoxy-1,4-benzoquinone → H+ + S-Adenosyl-homocysteine + 2-Hexaprenyl-3-methyl-6-methoxy-1,4-benzoquinone | cytosol | 2.1.1.201 | NZ_CP032707_1_789288_788560 | -
rxn03397_c0 | S-Adenosyl-L-methionine + 2-Octaprenyl-6-methoxy-1,4-benzoquinone → H+ + S-Adenosyl-homocysteine + 2-Octaprenyl-3-methyl-6-methoxy-1,4-benzoquinone | cytosol | 2.1.1.201 | NZ_CP032707_1_789288_788560 | -
2-Octaprenyl-6-methoxy-benzoquinol methylase | S-Adenosyl-L-methionine + 2-Octaprenyl-6-methoxy-1,4-benzoquinol → H+ + S-Adenosyl-homocysteine + 2-Octaprenyl3-methyl-6-methoxy- 1,4-benzoquinol | cytosol | 2.1.1.201 | NZ_CP032707_1_789288_788560 | -
R08774 | S-Adenosyl-L-methionine + 2-Polyprenyl-6-methoxy-1,4-benzoquinone → H+ + S-Adenosyl-homocysteine + 2-Polyprenyl-3-methyl-6-methoxy-1,4-benzoquinone | cytosol | 2.1.1.201 | NZ_CP032707_1_789288_788560 | -

Genes: NZ_CP032707_1_789288_788560, NZ_CP032707_1_1371001_1370282